One subsystem of EMBL GEMs Anaerotruncus colihominis DSM 17241, a genome-scale metabolic model of Anaerotruncus colihominis DSM 17241: 3 reactions and 3 genes.
The model file names no subsystems; reactions are grouped by the subsystem or pathway that their identifiers have in BiGG, VMH, KEGG or MetaCyc, so a group may be only a fragment of its pathway.

- L-Homoserine + Nicotinamide adenine dinucleotide ⇌ L-Aspartate 4-semialdehyde + H+ + Nicotinamide adenine dinucleotide - reduced in the cytosol. HSDx (EC 1.1.1.3), encoded by NQ528_RS09730 [WP_006877090_1].
- L-Allo-threonine → Acetaldehyde + Glycine in the cytosol. L-allo-Threonine Aldolase (EC 4.1.2.5), encoded by glyA [WP_006872991_1].
- L-Threonine → Acetaldehyde + Glycine in the cytosol. Threonine aldolase (EC 4.1.2.5), encoded by glyA [WP_006872991_1] or NQ528_RS01620 [WP_006876833_1].

Subsystem: Glycine, serine, alanine, and threonine metabolism